# Base excision repair - Marinobacter nauticus VT8
KEGG pathway maq03410
Organism: Marinobacter nauticus VT8 (Prokaryotes > Bacteria > other Gammaproteobacteria > Marinobacter)
Derived from the reference map by orthology, which does not show that the pathway is active here.
Class: Genetic Information Processing > Replication and repair

[Genes]
Maqu_0932: endonuclease III [K10773; EC 3.2.2.-, 4.2.99.18]
Maqu_2269: Uracil-DNA glycosylase [K03648; EC 3.2.2.27]
Maqu_3176: A/G-specific adenine glycosylase [K03575; EC 3.2.2.31]
Maqu_3749: DNA-(apurinic or apyrimidinic site) lyase / Formamidopyrimidine-DNA glycosylase [K10563; EC 3.2.2.23, 4.2.99.18]
Maqu_0153: DNA-3-methyladenine glycosylase I [K01246; EC 3.2.2.20]
Maqu_0547: exodeoxyribonuclease III Xth [K01142; EC 3.1.11.2]
Maqu_1490: Exodeoxyribonuclease III [K01142; EC 3.1.11.2]
Maqu_0541: DNA polymerase I [K02335; EC 2.7.7.7]
Maqu_2272: exonuclease RecJ [K07462; EC 3.1.-.-]
Maqu_4283: phosphoesterase, RecJ domain protein [K07462; EC 3.1.-.-]
Maqu_1167: DNA ligase, NAD-dependent [K01972; EC 6.5.1.2]
